Benzoate degradation in Pseudomonas putida ND6
Subsystem of Path2Models BMID000000142059, a genome-scale metabolic model of Pseudomonas putida ND6. It holds 24 reactions and 42 genes.
The model assigns no subsystems; reactions are grouped by the KEGG pathway of their KEGG reaction, so a group may be only a fragment of its pathway. Arrows are two-way because the pipeline did not curate directions.

reaction | equation | compartment | EC | gene rule | PMID
MNXR1863_i: (S)-3-Hydroxybutanoyl-CoA hydro-lyase | H2O + crotonoyl-CoA(4-) ⇌ (S)-3-hydroxybutanoyl-CoA(4-) | intracellular | 4.2.1.-, 4.2.1.116, 4.2.1.17, 4.2.1.55 | YSA_01349 or YSA_01503 or YSA_02060 or YSA_08722 or YSA_10797 | -
MNXR5688_i: (S)-3-Hydroxybutanoyl-CoA:NADP+ oxidoreductase | H(+) + acetoacetyl-CoA(4-) + NADPH ⇌ (S)-3-hydroxybutanoyl-CoA(4-) + NADP(+) | intracellular | 1.1.1.157, 1.1.1.35 | YSA_05609 or YSA_09374 or YSA_10793 or YSA_01503 | -
MNXR230_i: 4-hydroxybenzoate,NADPH:oxygen oxidoreductase (3-hydroxylating) | H2O + 3,4-dihydroxybenzoate + NADP(+) ⇌ H(+) + 4-hydroxybenzoate + dioxygen + NADPH | intracellular | 1.14.13.2, 1.14.13.33 | YSA_00076 | -
MNXR232_i: 4-Hydroxybenzoyl-CoA hydrolase | H2O + 4-hydroxybenzoyl-CoA(4-) ⇌ H(+) + CoA + 4-hydroxybenzoate | intracellular | 3.1.2.23 | YSA_07517 | -
MNXR8588_i: 4-Hydroxybenzoate:CoA ligase (AMP-forming) | diphosphate(3-) + AMP + 4-hydroxybenzoyl-CoA(4-) ⇌ CoA + 4-hydroxybenzoate + ATP | intracellular | 6.2.1.27 | YSA_07517 | -
MNXR14769_i: 4-hydroxybenzoate,NADH:oxygen oxidoreductase (3-hydroxylating) | H2O + 3,4-dihydroxybenzoate + NAD(+) ⇌ H(+) + NADH(2-) + 4-hydroxybenzoate + dioxygen | intracellular | 1.14.13.33 | YSA_00076 | -
MNXR989_i: (1R,6S)-1,6-dihydroxycyclohexa-2,4-diene-1-carboxylate:NAD+ oxidoreductase (decarboxylating) | NADH(2-) + CO(2) + catechol ⇌ (1R,6S)-1,6-dihydroxycyclohexa-2,4-diene-1-carboxylate + NAD(+) | intracellular | 1.3.1.25 | YSA_10652 | -
MNXR986_i: R05621 | H(+) + NADH(2-) + benzoate + dioxygen ⇌ (1R,6S)-1,6-dihydroxycyclohexa-2,4-diene-1-carboxylate + NAD(+) | intracellular | 1.14.12.10 | YSA_10646 or YSA_10647 or YSA_10649 | -
MNXR16233_i: R05622 | H(+) + benzoate + dioxygen + NADPH ⇌ (1R,6S)-1,6-dihydroxycyclohexa-2,4-diene-1-carboxylate + NADP(+) | intracellular | 1.14.12.10 | YSA_10646 or YSA_10647 or YSA_10649 | -
MNXR4119_i: Protocatechuate:oxygen 3,4-oxidoreductase (decyclizing) | 2 H(+) + 3-carboxy-cis,cis-muconate(3-) ⇌ 3,4-dihydroxybenzoate + dioxygen | intracellular | 1.13.11.3 | YSA_03245 or YSA_03247 | -
MNXR1048_i: Catechol:oxygen 1,2-oxidoreductase(decyclizing) | 2 H(+) + cis,cis-muconate ⇌ catechol + dioxygen | intracellular | 1.13.11.1 | YSA_09465 or YSA_10654 | -
MNXR341_i: Acetyl-CoA:acetyl-CoA C-acetyltransferase | CoA + acetoacetyl-CoA(4-) ⇌ 2 acetyl-CoA(4-) | intracellular | 2.3.1.16, 2.3.1.9 | YSA_01353 or YSA_01683 or YSA_03210 or YSA_06186 or YSA_09377 or YSA_10981 | -
MNXR209_i: Succinyl-CoA:acetyl-CoA C-acyltransferase | CoA + 3-oxoadipyl-CoA(5-) ⇌ acetyl-CoA(4-) + succinyl-CoA(5-) | intracellular | 2.3.1.-, 2.3.1.16, 2.3.1.174 | YSA_02904 | -
MNXR184_i: Succinyl-CoA:3-oxoadipate CoA-transferase | 3-oxoadipate + succinyl-CoA(5-) ⇌ 3-oxoadipyl-CoA(5-) + succinate(2-) | intracellular | 2.8.3.6 | YSA_08918 or YSA_08920 or YSA_10971 or YSA_10972 | -
MNXR3939_i: 4-carboxy-4-hydroxy-2-oxoadipate oxaloacetate-lyase (pyruvate-forming) | pyruvate + oxaloacetate ⇌ 2-hydroxy-4-oxobutane-1,2,4-tricarboxylate | intracellular | 4.1.3.17, 4.1.3.- | YSA_00539 | -
MNXR15665_i: R04399 | (1E)-4-oxobut-1-ene-1,2,4-tricarboxylate + H2O ⇌ 2-hydroxy-4-oxobutane-1,2,4-tricarboxylate | intracellular | 4.2.1.-, 4.2.1.83 | YSA_00538 | -
MNXR7097_i: 4-hydroxy-4-methyl-2-oxoglutarate pyruvate-lyase (pyruvate-forming) | 2 pyruvate ⇌ 4-hydroxy-4-methyl-2-oxoglutarate(2-) | intracellular | 4.1.3.17 | YSA_00539 | -
MNXR3655_i: 2-Carboxy-2,5-dihydro-5-oxofuran-2-acetate lyase (decyclizing) | H(+) + 3-carboxy-cis,cis-muconate(3-) ⇌ 2-(carboxylatomethyl)-5-oxo-2,5-dihydro-2-furoate(2-) | intracellular | 5.5.1.2 | YSA_02900 | -
MNXR228_i: 4-Carboxymuconolactone carboxy-lyase | H(+) + 2-(carboxylatomethyl)-5-oxo-2,5-dihydro-2-furoate(2-) ⇌ CO(2) + 5-oxo-4,5-dihydro-2-furylacetate | intracellular | 4.1.1.44 | YSA_02898 or YSA_09520 | -
MNXR4008_i: 4-carboxymethylbut-3-en-4-olide enol-lactonohydrolase | H2O + 5-oxo-4,5-dihydro-2-furylacetate ⇌ H(+) + 3-oxoadipate | intracellular | 3.1.1.24 | YSA_02899 | -
MNXR3657_i: 5-oxo-2,5-dihydrofuran-2-acetate delta3-delat2-isomerase | 5-oxo-2,5-dihydro-2-furylacetate ⇌ 5-oxo-4,5-dihydro-2-furylacetate | intracellular | 5.3.3.4 | YSA_09463 or YSA_10964 | -
MNXR3656_i: 2,5-Dihydro-5-oxofuran-2-acetate lyase (decyclizing) | H(+) + cis,cis-muconate ⇌ 5-oxo-2,5-dihydro-2-furylacetate | intracellular | 5.5.1.1 | YSA_09461 or YSA_10925 | -
MNXR18977_i: R07839 | (1E)-4-oxobut-1-ene-1,2,4-tricarboxylate ⇌ (1E)-4-oxobut-1-ene-1,2,4-tricarboxylate | intracellular | 5.3.3.16 | YSA_00540 | -
MNXR59574_i: R03966 | (3E)-2-oxohex-3-enedioate ⇌ (3E)-2-oxohex-3-enedioate | intracellular | 5.3.2.-, 5.3.2.6 | YSA_00566 or YSA_10900 | -